AGORA2 Streptococcus mutans 15VF2: Histidine metabolism
Organism: Streptococcus mutans 15VF2
15 reactions and 17 genes.

1. ATP phosphoribosyltransferase (ATPPRT), EC 2.4.2.17
   ATP + 5-Phospho-alpha-D-ribose 1-diphosphate → Diphosphate + 1-(5-Phosphoribosyl)-ATP  (cytosol)
   Genes: 857145.3.899_2.peg or 857145.3.900_1.peg

2. phosphoribosyl-ATP pyrophosphatase (PRATPP), EC 3.6.1.31
   H2O + 1-(5-Phosphoribosyl)-ATP → H+ + Diphosphate + 1-(5-Phosphoribosyl)-AMP  (cytosol)
   Genes: 857145.3.909_4.peg

3. phosphoribosyl-AMP cyclohydrolase (PRAMPC), EC 3.5.4.19
   H2O + 1-(5-Phosphoribosyl)-AMP → 1-(5-Phosphoribosyl)-5-[(5-phosphoribosylamino)methylideneamino]imidazole-4-carboxamide  (cytosol)
   Genes: 857145.3.908_5.peg

4. 1-(5-phosphoribosyl)-5-[(5-phosphoribosylamino)methylideneamino)imidazole-4-carboxamide isomerase (PRMICI), EC 5.3.1.16
   1-(5-Phosphoribosyl)-5-[(5-phosphoribosylamino)methylideneamino]imidazole-4-carboxamide ⇌ 5-[(5-phospho-1-deoxyribulos-1-ylamino)methylideneamino]-1-(5-phosphoribosyl)imidazole-4-carboxamide  (cytosol)
   Genes: 857145.3.906_6.peg

5. Imidazole-glycerol-3-phosphate synthase (IG3PS), EC 2.4.2.-
   L-glutamine + 5-[(5-phospho-1-deoxyribulos-1-ylamino)methylideneamino]-1-(5-phosphoribosyl)imidazole-4-carboxamide → 5-Amino-1-(5-Phospho-D-ribosyl)imidazole-4-carboxamide + D-erythro-1-(Imidazol-4-yl)glycerol 3-phosphate + L-glutamate + H+  (cytosol)
   Genes: 857145.3.905_7.peg

6. imidazoleglycerol-phosphate dehydratase (IGPDH), EC 4.2.1.19
   D-erythro-1-(Imidazol-4-yl)glycerol 3-phosphate → H2O + 3-(Imidazol-4-yl)-2-oxopropyl phosphate  (cytosol)
   Genes: 857145.3.903_8.peg

7. Histidinol-phosphate aminotransferase (EC 2.6.1.9) (HSTPTr)
   2-Oxoglutarate + L-Histidinol phosphate ⇌ L-glutamate + 3-(Imidazol-4-yl)-2-oxopropyl phosphate  (cytosol)
   Genes: 857145.3.898_9.peg

8. formimidoylglutamase (FGLU), EC 3.5.3.8
   N-Formimidoyl-L-glutamate + H2O + H+ → Formamide + L-glutamate  (cytosol)
   Genes: SMU40_RS09135

9. histidinol-phosphatase (HISTP), EC 3.1.3.15
   H2O + L-Histidinol phosphate → L-Histidinol + phosphate  (cytosol)
   Genes: 857145.3.374_11.peg

10. histidinol dehydrogenase (HISTD), EC 1.1.1.23
   H2O + L-Histidinol + 2 NAD+ → 3 H+ + L-histidine + 2 NADH  (cytosol)
   Genes: 857145.3.901_15.peg

11. Histidine Decarboxylase (HISDC), EC 4.1.1.22, 4.1.1.28
   H+ + L-histidine → CO2 + Histamine  (cytosol)
   Genes: SMU40_RS06510 or WP_002263316.1

12. L-histidinol:NAD+ oxidoreductase (HISTDOX)
   L-Histidinol + NAD+ ⇌ H+ + L-Histidinal + NADH  (cytosol)
   Genes: (WP_002276901.1 or SMU40_RS04955) or (WP_002276901.1 or SMU40_RS04955)

13. L-histidinal:NAD+ oxidoreductase (HISTLOX)
   H2O + L-Histidinal + NAD+ → 2 H+ + L-histidine + NADH  (cytosol)
   Genes: (WP_002276901.1 or SMU40_RS04955) or (SMU40_RS04955 or WP_002276901.1)

14. iad[c] amidohydrolase (INHINDH), EC 3.5.1.4
   H2O + Indole-3-acetamide → indole-3-acetate + Ammonium  (cytosol)
   Genes: SMU40_RS08095

15. N-Formyl-L-aspartate amidohydrolase (NFASPAH)
   H2O + N-Formyl-L-aspartate ⇌ L-aspartate + Formate  (cytosol)
   Genes: SMU40_RS01625